One subsystem of ML_bin_33_pep (JianfengLiu1/Biohydrogen_GEMs_iMeta), a genome-scale metabolic model of an organism or community that the file does not name: 20 reactions and 15 genes.
The model file names no subsystems; reactions are grouped by the subsystem or pathway that their identifiers have in BiGG, VMH, KEGG or MetaCyc, so a group may be only a fragment of its pathway.

1. 3-deoxy-D-arabino-heptulosonate 7-phosphate synthetase, EC 2.5.1.54
   D-Erythrose 4-phosphate + H2O + Phosphoenolpyruvate → 2-Dehydro-3-deoxy-D-arabino-heptonate 7-phosphate + Phosphate  (cytosol)
   Genes: ML_bin_33_GM001663

2. 3-dehydroquinate synthase, EC 4.2.3.4
   2-Dehydro-3-deoxy-D-arabino-heptonate 7-phosphate → 3-Dehydroquinate + Phosphate  (cytosol)

3. 3-dehydroquinate dehydratase, irreversible, EC 4.2.1.10
   3-Dehydroquinate → 3-Dehydroshikimate + H2O  (cytosol)
   Genes: ML_bin_33_GM001452

4. Shikimate dehydrogenase, EC 1.1.1.25, 1.1.1.282
   3-Dehydroshikimate + H+ + NADPH ⇌ NADP+ + Shikimate  (cytosol)
   Genes: ML_bin_33_GM000063

5. Shikimate kinase, EC 2.7.1.71
   ATP + Shikimate → ADP + H+ + Shikimate 5-phosphate  (cytosol)

6. 3-phosphoshikimate 1-carboxyvinyltransferase, EC 2.5.1.19
   Phosphoenolpyruvate + Shikimate 5-phosphate ⇌ 5-O-(1-Carboxyvinyl)-3-phosphoshikimate + Phosphate  (cytosol)

7. Chorismate synthase, EC 4.2.3.5
   5-O-(1-Carboxyvinyl)-3-phosphoshikimate → Chorismate + Phosphate  (cytosol)

8. Anthranilate synthase, EC 4.1.3.27
   Chorismate + L-Glutamine → Anthranilate + L-Glutamate + H+ + Pyruvate  (cytosol)
   Genes: ML_bin_33_GM002003 or ML_bin_33_GM002004 or ML_bin_33_GM002005 or (ML_bin_33_GM002003 and ML_bin_33_GM002004)

9. Anthranilate phosphoribosyltransferase, EC 2.4.2.18
   Anthranilate + 5-Phospho-alpha-D-ribose 1-diphosphate → Diphosphate + N-(5-Phospho-D-ribosyl)anthranilate  (cytosol)
   Genes: ML_bin_33_GM002003 or ML_bin_33_GM002005

10. Phosphoribosylanthranilate isomerase (irreversible), EC 5.3.1.24
   N-(5-Phospho-D-ribosyl)anthranilate → 1-(2-Carboxyphenylamino)-1-deoxy-D-ribulose 5-phosphate  (cytosol)
   Genes: ML_bin_33_GM002007

11. Indole-3-glycerol-phosphate synthase, EC 4.1.1.48
   1-(2-Carboxyphenylamino)-1-deoxy-D-ribulose 5-phosphate + H+ → C'-(3-Indolyl)-glycerol 3-phosphate + CO2 + H2O  (cytosol)
   Genes: ML_bin_33_GM002006

12. Tryptophan synthase (indoleglycerol phosphate), EC 4.2.1.20
   C'-(3-Indolyl)-glycerol 3-phosphate + L-Serine → Glyceraldehyde 3-phosphate + H2O + L-Tryptophan  (cytosol)
   Genes: ML_bin_33_GM001664 or ML_bin_33_GM002008 or ML_bin_33_GM002009 or (ML_bin_33_GM001664 and ML_bin_33_GM002008) or (ML_bin_33_GM001664 and ML_bin_33_GM002009) or (ML_bin_33_GM002008 and ML_bin_33_GM002009)

13. Tryptophan synthase (indoleglycerol phosphate), EC 4.1.2.8, 4.2.1.20
   C'-(3-Indolyl)-glycerol 3-phosphate → Glyceraldehyde 3-phosphate + Indole  (cytosol)
   Genes: ML_bin_33_GM002008 or ML_bin_33_GM002009

14. Tryptophan synthase (indole), EC 4.2.1.122, 4.2.1.20
   Indole + L-Serine → H2O + L-Tryptophan  (cytosol)
   Genes: ML_bin_33_GM001664 or ML_bin_33_GM002008

15. Phenylalanine transaminase, EC 2.6.1.1, 2.6.1.5, 2.6.1.57, 2.6.1.9
   2-Oxoglutarate + L-Phenylalanine ⇌ L-Glutamate + Phenylpyruvate  (cytosol)
   Genes: ML_bin_33_GM000266 or ML_bin_33_GM001020

16. Tyrosine transaminase, EC 2.6.1.1, 2.6.1.5, 2.6.1.57, 2.6.1.9
   2-Oxoglutarate + L-Tyrosine ⇌ 3-(4-Hydroxyphenyl)pyruvate + L-Glutamate  (cytosol)
   Genes: ML_bin_33_GM000266 or ML_bin_33_GM001020

17. Tyrosine transaminase  irreversible, EC 2.6.1.1, 2.6.1.5, 2.6.1.57, 2.6.1.9
   3-(4-Hydroxyphenyl)pyruvate + L-Glutamate → 2-Oxoglutarate + L-Tyrosine  (cytosol)
   Genes: ML_bin_33_GM000266

18. Chorismate mutase, EC 5.4.99.5
   Chorismate → Prephenate  (cytosol)
   Genes: ML_bin_33_GM001660

19. Prephenate dehydrogenase, EC 1.3.1.12
   NAD+ + Prephenate → 3-(4-Hydroxyphenyl)pyruvate + CO2 + NADH  (cytosol)
   Genes: ML_bin_33_GM001662

20. Prephenate dehydratase, EC 4.2.1.51, 4.2.1.91
   H+ + Prephenate → CO2 + H2O + Phenylpyruvate  (cytosol)
   Genes: ML_bin_33_GM001660

Subsystem: Tyrosine, Tryptophan, and Phenylalanine Metabolism